Cardiolipin Biosynthesis CL(i-12:0/i-14:0/i-13:0/i-19:0) (SMP0051848, PW052756)

Organism: Homo sapiens
Category: Disease

Description
Cardiolipin (CL) is an important component of the inner mitochondrial membrane where it constitutes about 20% of the total lipid composition. It is essential for the optimal function of numerous enzymes that are involved in mitochondrial energy metabolism. (Wikipedia) Cardiolipin biosynthesis occurs mainly in the mitochondria, but there also exists an alternative synthesis route for CDP-diacylglycerol that takes place in the endoplasmic reticulum. This second route may supplement this pathway. All membrane-localized enzymes are coloured dark green in the image. First, dihydroxyacetone phosphate (or glycerone phosphate) from glycolysis is used by the cytosolic enzyme glycerol-3-phosphate dehydrogenase [NAD(+)] to synthesize sn-glycerol 3-phosphate. Second, the mitochondrial outer membrane enzyme glycerol-3-phosphate acyltransferase esterifies an acyl-group to the sn-1 position of sn-glycerol 3-phosphate to form 1-acyl-sn-glycerol 3-phosphate (lysophosphatidic acid or LPA). Third, the enzyme 1-acyl-sn-glycerol-3-phosphate acyltransferase converts LPA into phosphatidic acid (PA or 1,2-diacyl-sn-glycerol 3-phosphate) by esterifying an acyl-group to the sn-2 position of the glycerol backbone. PA is then transferred to the inner mitochondrial membrane to continue cardiolipin synthesis. Fourth, magnesium-dependent phosphatidate cytidylyltransferase catalyzes the conversion of PA into CDP-diacylglycerol. Fifth, CDP-diacylglycerol--glycerol-3-phosphate 3-phosphatidyltransferase synthesizes phosphatidylglycerophosphate (PGP). Sixth, phosphatidylglycerophosphatase and protein-tyrosine phosphatase dephosphorylates PGP to form phosphatidylglycerol (PG). Last, cardiolipin synthase catalyzes the synthesis of cardiolipin by transferring a phosphatidyl group from a second CDP-diacylglycerol to PG. It requires a divalent metal cation cofactor. Newly synthesized cardiolipins undergo remodeling, a process carried out by the enzyme tafazzin. A mutated tafazzin gene disrupts this post-synthetic remodeling and causes Barth syndrome (BTHS), an X-linked human disease (PMID: 16973164). BTHS patients seem to lack acyl specificity and consequently, many potential cardiolipin species can exist (PMID: 16226238).

Proteins
Phosphatidate cytidylyltransferase 2 (CDS2, O95674); Cardiolipin synthase (CRLS1, Q9UJA2); CDP-diacylglycerol--glycerol-3-phosphate 3-phosphatidyltransferase, mitochondrial (PGS1, Q32NB8); Glycerol-3-phosphate acyltransferase 1, mitochondrial (GPAM, Q9HCL2); Glycerol-3-phosphate dehydrogenase [NAD(+)], cytoplasmic (GPD1, P21695); Phosphatidylglycerophosphatase and protein-tyrosine phosphatase 1 (PTPMT1, Q8WUK0); 1-acyl-sn-glycerol-3-phosphate acyltransferase epsilon (AGPAT5, Q9NUQ2)

Metabolites
CDP-DG(i-12:0/i-14:0); CDP-DG(i-13:0/i-19:0); CL(i-12:0/i-14:0/i-13:0/i-19:0); Coenzyme A; Cytidine monophosphate; Cytidine triphosphate; Dihydroxyacetone phosphate; Glycerol 3-phosphate; Hydrogen Ion; Isododecanoyl-CoA; Isotetradecanoyl-CoA; LPA(i-12:0/0:0); NAD; NADH; PA(i-12:0/i-14:0); PG(i-12:0/i-14:0); PGP(i-12:0/i-14:0); Phosphate; Pyrophosphate; Water

Reactions
1. NADH + Dihydroxyacetone phosphate + Hydrogen Ion => NAD + Glycerol 3-phosphate; catalysed by Glycerol-3-phosphate dehydrogenase [NAD(+)], cytoplasmic (GPD1)
2. Isododecanoyl-CoA + Glycerol 3-phosphate => Coenzyme A + LPA(i-12:0/0:0); catalysed by Glycerol-3-phosphate acyltransferase 1, mitochondrial (GPAM)
3. LPA(i-12:0/0:0) + Isotetradecanoyl-CoA => Coenzyme A + PA(i-12:0/i-14:0); catalysed by 1-acyl-sn-glycerol-3-phosphate acyltransferase epsilon (AGPAT5)
4. PA(i-12:0/i-14:0) + Cytidine triphosphate => Pyrophosphate + CDP-DG(i-12:0/i-14:0); catalysed by Phosphatidate cytidylyltransferase 2 (CDS2); EC 2.7.7.41
5. Glycerol 3-phosphate + CDP-DG(i-12:0/i-14:0) => Cytidine monophosphate + PGP(i-12:0/i-14:0); catalysed by CDP-diacylglycerol--glycerol-3-phosphate 3-phosphatidyltransferase, mitochondrial (PGS1); EC 2.7.8.5
6. PGP(i-12:0/i-14:0) + Water => PG(i-12:0/i-14:0) + Phosphate; catalysed by Phosphatidylglycerophosphatase and protein-tyrosine phosphatase 1 (PTPMT1)
7. PG(i-12:0/i-14:0) + CDP-DG(i-13:0/i-19:0) => Cytidine monophosphate + CL(i-12:0/i-14:0/i-13:0/i-19:0); catalysed by Cardiolipin synthase (CRLS1)

Linked pathways
Glycolysis via Dihydroxyacetone phosphate

References
PMID 16678169, PMID 21173190, PMID 22409430, PMID 18238778, PMID 16460752, PMID 24549054, PMID 7772607, PMID 14702039, PMID 17974005